One subsystem of AGORA2 Acinetobacter baumannii AB 2007 16 25 01 7, a genome-scale metabolic model of Acinetobacter baumannii AB 2007 16 25 01 7, version 2.01: 35 reactions and 21 genes.

reaction | equation | compartment | EC | gene rule | PMID
Ethanolamine ammonia-lyase | Ethanolamine -> Acetaldehyde + Ammonium | cytosol | 4.3.1.7 | B749_RS0117920 or B749_RS0117915 | -
glucosamine-1-phosphate N-acetyltransferase | Acetyl-CoA + D-Glucosamine 1-phosphate -> N-Acetyl-D-glucosamine 1-phosphate + CoA + H+ | cytosol | 2.3.1.157 | 1221253.3.2239_5_4.peg | -
glutamine synthetase (uaaAgld) | ATP + Ammonium + Undecaprenyl-diphospho-N-acetylmuramoyl-(N-acetylglucosamine)-L-alanyl-D-glutamyl-L-lysyl-D-alanyl-D-alanine -> ADP + H+ + phosphate + Undecaprenyl-diphospho-N-acetylmuramoyl-(N-acetylglucosamine)-L-alanyl-D-glutaminyl-L-lysyl-D-alanyl-D-alanine | cytosol | 6.3.1.2 | B749_RS0114665 | -
3-hydroxybutyryl-CoA dehydrogenase | 3-hydroxyadipyl-CoA + NAD+ -> 2 H+ + NADH + 3-Oxoadipyl-CoA | cytosol | 1.1.1.157 | - | -
Hexadecanoyl(palmitoyl)-glycerol-3-phosphate O-acyltransferase | Glycerol 3-phosphate + fa6coa,Iso-C16:0 CoA Isohexadecanoyl-CoA <-> 1-hexadecanoyl-sn-glycerol 3-phosphate + CoA | cytosol | - | B749_RS0116275 | -
phosphoglucosamine mutase | D-Glucosamine 1-phosphate <-> D-Glucosamine 6-phosphate | cytosol | 5.4.2.10 | 1221253.3.2154_3.peg | -
Polyglycerol-phosphate alpha-glucosyltransferase | Prenol-45n teichoic acid + 45 UDPglucose <-> 45 H+ + Prenol-45n teichoic acid-glucose substituted + 45 UDP | cytosol | - | B749_RS0114450 or B749_RS0102725 | -
Stearoyl-glycerol-3-phosphate O-acyltransferase | Glycerol 3-phosphate + Stearoyl-CoA (n-C18:0CoA) -> 1-octadecanoyl-sn-glycerol 3-phosphate + CoA | cytosol | - | B749_RS0116275 | -
Tetradecanoyl-CoA(myristoyl)-glycerol-3-phosphate O-acyltransferase | Glycerol 3-phosphate + Tetradecanoyl-CoA (n-C14:0CoA) <-> 1-tetradecanoyl-sn-glycerol 3-phosphate + CoA | cytosol | - | B749_RS0116275 | -
DTDP-4-Dehydrorhamnose 3, 5-Epimerase | dTDP-4-dehydro-6-deoxy-alpha-D-glucose(2-) -> dTDP-4-dehydro-6-deoxy-L-mannose(2-) | cytosol | 5.1.3.13 | B749_RS0102210 | -
Myristoyl-lipoteichoic acid synthesis n=24 linked glucose substituted | Myristoyllipoteichoic acid (n=24), linked, unsubstituted + 24 UDPglucose <-> 24 H+ + Myristoyllipoteichoic acid (n=24), linked, glucose substituted + 24 UDP | cytosol | - | B749_RS0114450 or B749_RS0102725 | -
Palmitoyl-lipoteichoic acid synthesis n=24 linked glucose substituted | Palmitoyllipoteichoic acid (n=24), linked, unsubstituted + 24 UDPglucose <-> 24 H+ + Palmitoyllipoteichoic acid (n=24), linked, glucose substituted + 24 UDP | cytosol | - | B749_RS0102725 or B749_RS0114450 | -
Stearoyl-lipoteichoic acsd synthesis n=24 linked glucose substituted | Stearoyllipoteichoic acid (n=24), linked, unsubstituted + 24 UDPglucose <-> 24 H+ + Stearoyllipoteichoic acid (n=24), linked, glucose substituted + 24 UDP | cytosol | - | B749_RS0114450 or B749_RS0102725 | -
Anteisopentadecanoyl-lipoteichoic acid synthesis n=24 linked glucose substituted | Anteisopentadecanoyllipoteichoic acid (n=24), linked, unsubstituted + 24 UDPglucose <-> Anteisopentadecanoyllipoteichoic acid (n=24), linked, glucose substituted + 24 H+ + 24 UDP | cytosol | - | B749_RS0114450 or B749_RS0102725 | -
Anteisoheptadecanoyl-lipoteichoic acid synthesis n=24 linked glucose substituted | Anteisoheptadecanoyllipoteichoic acid (n=24), linked, unsubstituted + 24 UDPglucose <-> Anteisoheptadecanoyllipoteichoic acid (n=24), linked, glucose substituted + 24 H+ + 24 UDP | cytosol | - | B749_RS0114450 or B749_RS0102725 | -
Isotetradecanoyl-lipoteichoic acid synthesis n=24 linked glucose substituted | Isotetradecanoyllipoteichoic acid (n=24), linked, unsubstituted + 24 UDPglucose <-> 24 H+ + Isotetradecanoyllipoteichoic acid (n=24), linked, glucose substituted + 24 UDP | cytosol | - | B749_RS0114450 or B749_RS0102725 | -
Isopentadecanoyl-lipoteichoic acid synthesis n=24 linked glucose substituted | Isopentadecanoyllipoteichoic acid (n=24), linked, unsubstituted + 24 UDPglucose <-> 24 H+ + Isopentadecanoyllipoteichoic acid (n=24), linked, glucose substituted + 24 UDP | cytosol | - | B749_RS0114450 or B749_RS0102725 | -
Isohexadecanoyl-lipoteichoic acid synthesis n=24 linked glucose substituted | Isohexadecanoyllipoteichoic acid (n=24), linked, unsubstituted + 24 UDPglucose <-> 24 H+ + Isohexadecanoyllipoteichoic acid (n=24), linked, glucose substituted + 24 UDP | cytosol | - | B749_RS0102725 or B749_RS0114450 | -
Isoheptadecanoyl-lipoteichoic acid synthesis n=24 linked glucose substituted | Isoheptadecanoyllipoteichoic acid (n=24), linked, unsubstituted + 24 UDPglucose <-> 24 H+ + Isoheptadecanoyllipoteichoic acid (n=24), linked, glucose substituted + 24 UDP | cytosol | - | B749_RS0114450 or B749_RS0102725 | -
teichuronic acid n=45 unlinked GalNAc-GlcA repeated | 45 UDP-N-acetyl-D-galactosamine(2-) + 45 UDP-D-glucuronate <-> 45 H+ + teichuronic acid (GlcA + GalNac, 45 repeating unit) + 45 UDP + 45 UMP | cytosol | - | unknown genes and B749_RS0102240 and unknown gene | -
UDP-N-acetylenolpyruvoylglucosamine reductase | H+ + NADPH + UDP-N-acetyl-3-O-(1-carboxyvinyl)-D-glucosamine -> NADP+ + UDP-N-acetylmuramate | cytosol | 1.1.1.158 | B749_RS0118220 | -
UDP-N-acetylmuramoyl-L-alanine synthetase | L-alanine + ATP + UDP-N-acetylmuramate -> ADP + H+ + phosphate + UDP-N-acetylmuramoyl-L-alanine | cytosol | 6.3.2.8 | B749_RS0111115 | -
UDP-N-acetylmuramoyl-L-alanyl-D-glutamate synthetase | ATP + D-Glutamate + UDP-N-acetylmuramoyl-L-alanine -> ADP + H+ + phosphate + UDP-N-acetylmuramoyl-L-alanyl-D-glutamate | cytosol | 6.3.2.9 | B749_RS0100180 | -
UDP-N-acetylmuramoyl-L-alanyl-D-glutamyl-meso-2,6-diaminopimelate synthetase | meso-2,6-Diaminoheptanedioate + ATP + UDP-N-acetylmuramoyl-L-alanyl-D-glutamate -> ADP + H+ + phosphate + UDP-N-acetylmuramoyl-L-alanyl-D-gamma-glutamyl-meso-2,6-diaminopimelate | cytosol | 6.3.2.13 | B749_RS0108475 | -
UDP-N-acetylmuramoyl-L-alanyl-D-glutamyl-meso-2,6-diaminopimeloyl-D-alanyl-D-alanine synthetase | D-Alanyl-D-alanine + ATP + UDP-N-acetylmuramoyl-L-alanyl-D-gamma-glutamyl-meso-2,6-diaminopimelate -> ADP + H+ + phosphate + UDP-N-acetylmuramoyl-L-alanyl-D-glutamyl-meso-2,6-diaminopimeloyl-D-alanyl-D-alanine | cytosol | 6.3.2.15 | - | -
phospho-N-acetylmuramoyl-pentapeptide-transferase (meso-2,6-diaminopimelate) | Undecaprenyl phosphate + UDP-N-acetylmuramoyl-L-alanyl-D-glutamyl-meso-2,6-diaminopimeloyl-D-alanyl-D-alanine -> Undecaprenyl-diphospho-N-acetylmuramoyl-L-alanyl-D-glutamyl-meso-2,6-diaminopimeloyl-D-alanyl-D-alanine + UMP | cytosol | 2.7.8.13 | B749_RS0108465 | -
UDP-N-acetylglucosamine-N-acetylmuramyl-(pentapeptide)pyrophosphoryl-undecaprenol N-acetylglucosamine transferase | UDP-N-acetyl-alpha-D-glucosamine(2-) + Undecaprenyl-diphospho-N-acetylmuramoyl-L-alanyl-D-glutamyl-meso-2,6-diaminopimeloyl-D-alanyl-D-alanine -> H+ + Undecaprenyl-diphospho-N-acetylmuramoyl-(N-acetylglucosamine)-L-ala-D-glu-meso-2,6-diaminopimeloyl-D-ala-D-ala + UDP | cytosol | 2.4.1.227 | B749_RS0111120 | -
glutamine synthetase (uaagmda) | ATP + Ammonium + Undecaprenyl-diphospho-N-acetylmuramoyl-(N-acetylglucosamine)-L-ala-D-glu-meso-2,6-diaminopimeloyl-D-ala-D-ala -> ADP + H+ + phosphate + Undecaprenyl-diphospho-N-acetylmuramoyl-(N-acetylglucosamine)-L-alanyl-D-glutaminyl-meso-2,6-diaminopimeloyl-D-alanyl-D-alanine | cytosol | 6.3.1.2 | B749_RS0114665 | -
Peptidoglycan subunit synthesis | Peptidoglycan polymer (n-1 subunits) + H+ + Undecaprenyl-diphospho-N-acetylmuramoyl-(N-acetylglucosamine)-L-ala-D-glu-meso-2,6-diaminopimeloyl-D-ala-D-ala -> Peptidoglycan polymer (n subunits) + CO2 + Undecaprenyl diphosphate | cytosol | - | B749_RS0108450 or B749_RS0102585 | -
undecaprenyl-diphosphatase | H2O + Undecaprenyl diphosphate -> H+ + phosphate + Undecaprenyl phosphate | cytosol | 3.6.1.27 | B749_RS0117565 | -
phospho-N-acetylmuramoyl-pentapeptide-transferase (gamma-glutamate) | UDP-N-acetylmuramoyl-L-alanyl-gamma-D-glutamyl-L-lysyl-D-alanyl-D-alanine + Undecaprenyl phosphate -> Undecaprenyl-diphospho-N-acetylmuramoyl-L-alanyl-gamma-D-glutamyl-L-lysyl-D-alanyl-D-alanine + UMP | cytosol | 2.7.8.13 | B749_RS0108465 | -
UDP-N-acetylglucosamine-N-acetylmuramyl-(pentapeptide)pyrophosphoryl-undecaprenol N-acetylglucosamine transferase | Undecaprenyl-diphospho-N-acetylmuramoyl-L-alanyl-gamma-D-glutamyl-L-lysyl-D-alanyl-D-alanine + UDP-N-acetyl-alpha-D-glucosamine(2-) -> H+ + Undecaprenyl-diphospho-N-acetylmuramoyl-(N-acetylglucosamine)-L-alanyl-gamma-D-glutamyl-L-lysyl-D-alanyl-D-alanine + UDP | cytosol | 2.4.1.227 | B749_RS0111120 | -
glutamine synthetase (uaaGgla) | ATP + Ammonium + Undecaprenyl-diphospho-N-acetylmuramoyl-(N-acetylglucosamine)-L-alanyl-gamma-D-glutamyl-L-lysyl-D-alanyl-D-alanine -> ADP + H+ + phosphate + Undecaprenyl-diphospho-N-acetylmuramoyl-(N-acetylglucosamine)-L-alanyl-D-isoglutaminyl-L-lysyl-D-alanyl-D-alanine | cytosol | 6.3.1.2 | B749_RS0114665 | -
Undecaprenyl diphosphate synthase | Farnesyl diphosphate + 8 Isopentenyl diphosphate -> 8 Diphosphate + Undecaprenyl diphosphate | cytosol | 2.5.1.31 | B749_RS0118465 | -
URFGTT | 2-Octaprenyl-6-methoxy-1,4-benzoquinone + S-Adenosyl-L-methionine -> 2-Octaprenyl-3-methyl-6-methoxy-1,4-benzoquinone + S-Adenosyl-L-homocysteine + H+ | cytosol | 2.1.1.- | 1221253.3.1254_14.peg | -

Genes: B749_RS0117920, B749_RS0117915, 1221253.3.2239_5_4.peg, B749_RS0114665, B749_RS0116275, B749_RS0108465, B749_RS0108450, B749_RS0102585, 1221253.3.2154_3.peg, B749_RS0114450, B749_RS0102725, B749_RS0102210, B749_RS0102240, B749_RS0108475, B749_RS0111120, B749_RS0100180, B749_RS0111115, B749_RS0118220, B749_RS0117565, B749_RS0118465, 1221253.3.1254_14.peg

Subsystem: Cell wall biosynthesis